Glutathione metabolism in Neisseria subflava
Subsystem of 28449.59 (emmamglass/Bacterial_Pathogens_GENRE_Database), a genome-scale metabolic model of Neisseria subflava. It holds 10 reactions and 10 genes.
The model file names no subsystems; reactions are grouped by the subsystem or pathway that their identifiers have in BiGG, VMH, KEGG or MetaCyc, so a group may be only a fragment of its pathway.
The model names genes by KEGG entries, such as nfv:FAH67_02040. These are probably homologs, not this organism's own genes.

1. S-adenosylmethioninamine:cadaverine 3-aminopropyltransferase, EC 2.5.1.16
   Cadaverine + S-Adenosylmethioninamine <-> Aminopropylcadaverine + H+ + 5-Methylthioadenosine  (cytosol)
   Genes: nfv:FAH67_02040 or nsf:FAH66_05405

2. (5-Glutamyl)-peptide:amino-acid 5-glutamyltransferase, EC 2.3.2.2
   R-S-Glutathione + H2O <-> R-S-Cysteinylglycine + L-Glutamate  (cytosol)
   Genes: nfv:FAH67_09485

3. Glutathione Gamma-Glutamylaminopeptidase, EC 2.3.2.2, 3.4.19.13
   H2O + GSH <-> L-Glutamate + Cys-Gly  (cytosol)
   Genes: nfv:FAH67_09485

4. Gamma-Glutamylcysteine Synthetase, EC 6.3.2.2
   ATP + L-Glutamate + L-Cysteine -> ADP + Phosphate + H+ + gamma-Glutamylcysteine  (cytosol)
   Genes: nsf:FAH66_03870

5. Glutathione Synthase, EC 6.3.2.3
   Glycine + gamma-Glutamylcysteine + ATP -> ADP + Phosphate + GSH + H+  (cytosol)
   Genes: err:DVR09_09705 or nfv:FAH67_01790

6. Glutathione:L-Amino-Acid 5-Glutamyltransferase, EC 2.3.2.2
   L-Amino acid + GSH <-> (5-L-Glutamyl)-L-amino acid + Cys-Gly  (cytosol)
   Genes: nfv:FAH67_09485

7. L-cysteinylglycine dipeptidase, EC 3.4.11.1, 3.4.11.2, 3.4.11.23
   Cys-Gly + H2O <-> Glycine + L-Cysteine  (cytosol)
   Genes: nsf:FAH66_01305 or nsf:FAH66_06790

8. Cytosol Aminopeptidase, EC 3.4.11.1, 3.4.11.2, 3.4.11.23
   R-S-Cysteinylglycine + H2O <-> R-S-Alanine + Glycine  (cytosol)
   Genes: nsf:FAH66_01305 or nsf:FAH66_06790

9. GLUTATHIONE PEROXIDASE 6, EC 1.11.1.9
   H2O2 + 2 GSH -> 2 H2O + Oxidized glutathione  (cytosol)
   Genes: amol:AMOL_1700

10. Isocitrate Dehydrogenase (Nadp+), EC 1.1.1.42
   NADP + Isocitrate -> NADPH + CO2 + 2-Oxoglutarate  (cytosol)
   Genes: nsf:FAH66_05810

Genes: err:DVR09_09705, nfv:FAH67_01790, nsf:FAH66_01305, nsf:FAH66_06790, nfv:FAH67_02040, nsf:FAH66_05405, nfv:FAH67_09485, nsf:FAH66_03870, nsf:FAH66_05810, amol:AMOL_1700